One subsystem of Path2Models BMID000000140363, a genome-scale metabolic model of Lactobacillus sakei subsp. sakei (strain 23K): 1 reaction and 1 gene.
The model assigns no subsystems; reactions are grouped by the KEGG pathway of their KEGG reaction, so a group may be only a fragment of its pathway. Arrows are two-way because the pipeline did not curate directions.

1. dTDPglucose 4,6-hydro-lyase, EC 4.2.1.46
   H2O + dTDP-4-dehydro-6-deoxy-alpha-D-glucose <-> dTDP-alpha-D-glucose  (intracellular)
   Genes: LSA1495

Subsystem: Biosynthesis of vancomycin group antibiotics